# Citrate cycle (TCA cycle) - Actinobacillus pleuropneumoniae JL03 (serotype 3)
KEGG pathway apj00020
Organism: Actinobacillus pleuropneumoniae JL03 (serotype 3) (Prokaryotes > Bacteria > other Gammaproteobacteria > Actinobacillus)
Derived from the reference map by orthology, which does not show that the pathway is active here.
Class: Metabolism > Carbohydrate metabolism

## Citrate cycle, second carbon oxidation, 2-oxoglutarate => oxaloacetate (module M00011, complete in this genome)
1) 2-Oxoglutarate + Enzyme N6-(lipoyl)lysine => [Dihydrolipoyllysine-residue succinyltransferase] S-succinyldihydrolipoyllysine. 2-Oxoglutarate + Thiamin diphosphate <=> 3-Carboxy-1-hydroxypropyl-ThPP + CO2 (R00621, EC 1.2.4.2). Catalysed by 2-oxoglutarate dehydrogenase E1 component: APJL_0482. Then: 3-Carboxy-1-hydroxypropyl-ThPP + Enzyme N6-(lipoyl)lysine <=> [Dihydrolipoyllysine-residue succinyltransferase] S-succinyldihydrolipoyllysine + Thiamin diphosphate (R03316, EC 1.2.4.2). Catalysed by 2-oxoglutarate dehydrogenase E1 component: APJL_0482. Alternatively: 2-Oxoglutarate + Enzyme N6-(lipoyl)lysine <=> [Dihydrolipoyllysine-residue succinyltransferase] S-succinyldihydrolipoyllysine + CO2 (R01700, EC 1.2.4.2). Catalysed by 2-oxoglutarate dehydrogenase E1 component: APJL_0482.
2) [Dihydrolipoyllysine-residue succinyltransferase] S-succinyldihydrolipoyllysine <=> Succinyl-CoA + Enzyme N6-(dihydrolipoyl)lysine. Succinyl-CoA + Enzyme N6-(dihydrolipoyl)lysine <=> CoA + [Dihydrolipoyllysine-residue succinyltransferase] S-succinyldihydrolipoyllysine (R02570, EC 2.3.1.61). Catalysed by 2-oxoglutarate dehydrogenase E2 component (dihydrolipoamide succinyltransferase): sucB (APJL_0481).
3) Enzyme N6-(dihydrolipoyl)lysine <=> Enzyme N6-(lipoyl)lysine. Enzyme N6-(dihydrolipoyl)lysine + NAD+ <=> Enzyme N6-(lipoyl)lysine + NADH + H+ (R07618, EC 1.8.1.4). Catalysed by dihydrolipoyl dehydrogenase: lpdA (APJL_0774).
4) Succinyl-CoA <=> Succinate. ATP + Succinate + CoA <=> ADP + Orthophosphate + Succinyl-CoA (R00405, EC 6.2.1.5). Catalysed by succinyl-CoA synthetase alpha subunit: sucD (APJL_0478); succinyl-CoA synthetase beta subunit: sucC (APJL_0479).
5) Succinate <=> Fumarate. Quinone + Succinate <=> Hydroquinone + Fumarate (R02164, EC 1.3.5.1). Catalysed by succinate dehydrogenase flavoprotein subunit: frdA (APJL_1556); succinate dehydrogenase iron-sulfur subunit: frdB (APJL_1555); succinate dehydrogenase subunit C: frdC (APJL_1554); succinate dehydrogenase subunit D: frdD (APJL_1553).
6) Fumarate <=> (S)-Malate. (S)-Malate <=> Fumarate + H2O (R01082, EC 4.2.1.2). Catalysed by fumarate hydratase, class II: fumC (APJL_1792).
7) (S)-Malate => Oxaloacetate. (S)-Malate + NAD+ <=> Oxaloacetate + NADH + H+ (R00342, EC 1.1.1.37). Catalysed by malate dehydrogenase: mdh (APJL_1309). Alternatively: (S)-Malate + Quinone <=> Oxaloacetate + Hydroquinone (R00361, EC 1.1.5.4). Catalysed by malate dehydrogenase (quinone): mqo (APJL_1446).

## Pyruvate oxidation, pyruvate => acetyl-CoA (module M00307, complete in this genome)
1) Pyruvate + Thiamin diphosphate => 2-(alpha-Hydroxyethyl)thiamine diphosphate. Pyruvate + Thiamin diphosphate <=> 2-(alpha-Hydroxyethyl)thiamine diphosphate + CO2 (R00014, EC 1.2.4.1). Catalysed by pyruvate dehydrogenase E1 component: aceE (APJL_0776).
2) 2-(alpha-Hydroxyethyl)thiamine diphosphate + Enzyme N6-(lipoyl)lysine <=> [Dihydrolipoyllysine-residue acetyltransferase] S-acetyldihydrolipoyllysine + Thiamin diphosphate (R03270, EC 1.2.4.1). Catalysed by pyruvate dehydrogenase E1 component: aceE.
3) [Dihydrolipoyllysine-residue acetyltransferase] S-acetyldihydrolipoyllysine <=> Acetyl-CoA + Enzyme N6-(dihydrolipoyl)lysine. Acetyl-CoA + Enzyme N6-(dihydrolipoyl)lysine <=> CoA + [Dihydrolipoyllysine-residue acetyltransferase] S-acetyldihydrolipoyllysine (R02569, EC 2.3.1.12). Catalysed by pyruvate dehydrogenase E2 component (dihydrolipoyllysine-residue acetyltransferase): aceF (APJL_0775).
- Alternative to steps 1-3: Pyruvate => Acetyl-CoA. Pyruvate + CoA + NAD+ <=> Acetyl-CoA + CO2 + NADH + H+ (R00209, EC 1.2.1.104). Catalysed by pyruvate dehydrogenase E1 component: aceE; dihydrolipoyl dehydrogenase: lpdA; pyruvate dehydrogenase E2 component (dihydrolipoyllysine-residue acetyltransferase): aceF.
4) Enzyme N6-(dihydrolipoyl)lysine <=> Enzyme N6-(lipoyl)lysine. Reaction R07618 (lpdA), as in step 3 of module M00011.

## Further reactions
- Oxaloacetate => Phosphoenolpyruvate. ATP + Oxaloacetate <=> ADP + Phosphoenolpyruvate + CO2 (R00341, EC 4.1.1.49). Catalysed by phosphoenolpyruvate carboxykinase (ATP): pckA (APJL_0805).

## Modules complete in this genome
- Citrate cycle, second carbon oxidation, 2-oxoglutarate => oxaloacetate (M00011)
- Gluconeogenesis, oxaloacetate => fructose-6P (M00003)
- Pyruvate oxidation, pyruvate => acetyl-CoA (M00307)
